One subsystem of CS_bin_15_pep (JianfengLiu1/Biohydrogen_GEMs_iMeta), a genome-scale metabolic model of an organism or community that the file does not name: 7 reactions and 7 genes.
The model file names no subsystems; reactions are grouped by the subsystem or pathway that their identifiers have in BiGG, VMH, KEGG or MetaCyc, so a group may be only a fragment of its pathway.

reaction | equation | compartment | EC | gene rule | PMID
Glucose 6 phosphate isomerase | D-Glucose 6-phosphate ⇌ Beta D glucose 6 phosphate | cytosol | 5.1.3.15, 5.3.1.9 | CS_bin_15_GM000757 | -
Ribose-5-phosphate isomerase | Alpha-D-Ribose 5-phosphate ⇌ D-Ribulose 5-phosphate | cytosol | 5.3.1.6 | CS_bin_15_GM001017 | -
Ribulose 5-phosphate 3-epimerase | D-Ribulose 5-phosphate ⇌ D-Xylulose 5-phosphate | cytosol | 5.1.3.1 | CS_bin_15_GM000371 | -
Transketolase | Alpha-D-Ribose 5-phosphate + D-Xylulose 5-phosphate ⇌ Glyceraldehyde 3-phosphate + Sedoheptulose 7-phosphate | cytosol | 2.2.1.1 | CS_bin_15_GM000669 or CS_bin_15_GM001305 or (CS_bin_15_GM000669 and CS_bin_15_GM001305) | -
Transketolase | D-Erythrose 4-phosphate + D-Xylulose 5-phosphate ⇌ D-Fructose 6-phosphate + Glyceraldehyde 3-phosphate | cytosol | 2.2.1.1 | CS_bin_15_GM000669 or CS_bin_15_GM001305 or (CS_bin_15_GM000669 and CS_bin_15_GM001305) | -
Phosphofructokinase (s7p) | ATP + Sedoheptulose 7-phosphate → ADP + H+ + Sedoheptulose 1,7-bisphosphate | cytosol | 2.7.1.11 | CS_bin_15_GM000189 | -
Sedoheptulose 1,7-bisphosphate D-glyceraldehyde-3-phosphate-lyase | Sedoheptulose 1,7-bisphosphate ⇌ Dihydroxyacetone phosphate + D-Erythrose 4-phosphate | cytosol | 4.1.2.13 | CS_bin_15_GM001102 | -

Genes: CS_bin_15_GM001102, CS_bin_15_GM000757, CS_bin_15_GM000189, CS_bin_15_GM000371, CS_bin_15_GM001017, CS_bin_15_GM000669, CS_bin_15_GM001305

Subsystem: Pentose phosphate pathway